Andres (Talon-Jost/SynCom): cholesterol biosynthesis (plants, early side-chain reductase)
Organism: an organism or community that the file does not name
5 reactions and 2 genes.

1. rxn06655 (rxn06655_c0), EC 1.1.1.170
   3 H+ + 3 O2 + 3 NADPH + Methostenol => 4 H2O + CO2 + 3 NADP + Lathosterol  (cytosol)
   Genes: gnl_DSMZ_unitig_0_quiver_consensus_5587308_5586325
   KEGG R04328; MetaNetX MNXR108813

2. 5alpha-cholest-7-en-3beta-ol, NADH:oxygen 5-oxidoreductase (rxn02371_c0), EC 1.14.19.20, 1.14.21.6
   H+ + O2 + NADH + Lathosterol => 2 H2O + NAD + Provitamin D3  (cytosol)
   Genes: gnl_DSMZ_unitig_0_quiver_consensus_5207922_5207155

3. 5alpha-cholest-7-en-3beta-ol, NADPH:oxygen 5-oxidoreductase (rxn04993_c0), EC 1.14.19.20, 1.14.21.6
   H+ + O2 + NADPH + Lathosterol => 2 H2O + NADP + Provitamin D3  (cytosol)
   Genes: gnl_DSMZ_unitig_0_quiver_consensus_5207922_5207155

4. 5alpha-cholest-7-en-3beta-ol, NAD(P)H:oxygen 5-oxidoreductase (rxn07336_c0), EC 1.14.19.20, 1.14.21.6
   NADP + Episterol <=> NADPH + 5,7,24(28)-Ergostatrienol  (cytosol)
   Genes: gnl_DSMZ_unitig_0_quiver_consensus_5207922_5207155

5. 5alpha-cholest-7-en-3beta-ol, NAD(P)H:oxygen 5-oxidoreductase (rxn15679_c0), EC 1.14.19.20, 1.14.21.6
   NADP + Episterol <=> H+ + NADPH + 5-Dehydroepisterol  (cytosol)
   Genes: gnl_DSMZ_unitig_0_quiver_consensus_5207922_5207155